One subsystem of AUG25_reduced_model_CF_ZeLa_P4_Bio147 (LewisLabUCSD/iCHO3K), a genome-scale metabolic model of an organism or community that the file does not name: 3 reactions and 2 genes.

- adenine + 5-phospho-alpha-d-ribose 1-diphosphate -> amp c10h12n5o7p + diphosphate in the cytosol. adenine phosphoribosyltransferase (EC 2.4.2.7, 2.4.2.8), encoded by Aprt.
- 5-phospho-alpha-d-ribose 1-diphosphate + guanine -> diphosphate + gmp c10h12n5o8p in the cytosol. guanine phosphoribosyltransferase (EC 2.4.2.22, 2.4.2.7, 2.4.2.8), encoded by Hprt1.
- 5-phospho-alpha-d-ribose 1-diphosphate + hypoxanthine -> diphosphate + imp c10h11n4o8p in the cytosol. hypoxanthine phosphoribosyltransferase (Hypoxanthine) (EC 2.4.2.8), encoded by Hprt1.

Genes: Aprt, Hprt1

Subsystem: NUCLEOTIDE SALVAGE PATHWAY